Lactobacillus plantarum strain CNW10 (Tjmoutinho/Lactobacillus): Riboflavin metabolism
Organism: Lactiplantibacillus plantarum
8 reactions and 6 genes.
The model file names no subsystems; reactions are grouped by the subsystem or pathway that their identifiers have in BiGG, VMH, KEGG or MetaCyc, so a group may be only a fragment of its pathway.

reaction | equation | compartment | EC | gene rule | PMID
rxn05040_c: D-ribulose 5-phosphate formate-lyase (L-3,4-dihydroxybutan-2-one 4-phosphate-forming) | D-Ribulose5-phosphate -> Formate + H+ + 3-4-dihydroxy-2-butanone4-phosphate | cytosol | 4.1.99.12 | 1590_._202_._peg_._1939 and 1590_._202_._peg_._1939 | -
rxn03080_c: 5-amino-6-(D-ribitylamino)uracil butanedionetransferase | 4--1-D-Ribitylamino-5-aminouracil + 3-4-dihydroxy-2-butanone4-phosphate <-> 2 H2O + Phosphate + H+ + 6-7-Dimethyl-8--1-D-ribityllumazine | cytosol | 2.5.1.78 | 1590_._202_._peg_._1938 | -
rxn00048_c: 6,7-Dimethyl-8-(1-D-ribityl)lumazine:6,7-dimethyl-8-(1-D-ribityl)lumazine 2,3-butanediyltransferase | H+ + 2 6-7-Dimethyl-8--1-D-ribityllumazine -> Riboflavin + 4--1-D-Ribitylamino-5-aminouracil | cytosol | 2.5.1.9 | 1590_._202_._peg_._1940 | -
rxn00392_c: ATP:riboflavin 5'-phosphotransferase | ATP + Riboflavin <-> ADP + FMN + H+ | cytosol | 2.7.1.26 | (1590_._202_._peg_._1340 or 1590_._202_._peg_._1469) and (1590_._202_._peg_._1340 or 1590_._202_._peg_._1469) | -
rxn00122_c: ATP:FMN adenylyltransferase | ATP + FMN -> PPi + FAD | cytosol | 2.7.7.2 | (1590_._202_._peg_._1340 or 1590_._202_._peg_._1469) and (1590_._202_._peg_._1340 or 1590_._202_._peg_._1469) | -
rxn00300_c: GTP 7,8-8,9-dihydrolase (diphosphate-forming) | 3 H2O + GTP -> PPi + Formate + 3 H+ + 2,5-Diamino-6-(5'-phosphoribosylamino)-4-pyrimidineone | cytosol | 3.5.4.25 | 1590_._202_._peg_._1939 | -
rxn02475_c: 2,5-Diamino-6-hydroxy-4-(5-phosphoribosylamino)-pyrimidine 2-aminohydrolase | H2O + H+ + 2,5-Diamino-6-(5'-phosphoribosylamino)-4-pyrimidineone -> NH3 + 5-Amino-6--5-phosphoribosylaminouracil | cytosol | 3.5.4.26 | 1590_._202_._peg_._1941 and 1590_._202_._peg_._1941 | -
rxn02474_c: 5-amino-6-(5-phosphoribitylamino)uracil:NADP+ 1'-oxidoreductase | NADP + 5-Amino-6--5-phosphoribitylaminouracil <-> NADPH + H+ + 5-Amino-6--5-phosphoribosylaminouracil | cytosol | 1.1.1.193 | 1590_._202_._peg_._1941 or 1590_._202_._peg_._1941 | -